output_orthofinder_from_IAI1 (PaulineGHG/aucomana): PWY1ZNC-1
Organism: an organism or community that the file does not name
3 reactions and 4 genes.

1. sulfate adenylyltransferase
   H+ + ATP + sulfate <-> adenosine 5'-phosphosulfate + diphosphate  (cytosol)
   Genes: (c3319) or (c3318)

2. adenosine 5'-phosphosulfate kinase
   adenosine 5'-phosphosulfate + ATP -> H+ + 3'-phosphoadenylyl-sulfate + ADP  (cytosol)
   Genes: c3317

3. 3'-phosphoadenosine 5'-phosphosulfate reductase
   3'-phosphoadenylyl-sulfate + a reduced thioredoxin -> adenosine 3',5'-bisphosphate + an oxidized thioredoxin + sulfite + 2 H+  (cytosol)
   Genes: c3321